Reactions with no subsystem in Photobacterium profundum SS9 (part 4 of 5)
Subsystem of Photobacterium profundum SS9 SEED model (ModelSEED/ProjectNotebooks), a genome-scale metabolic model of Photobacterium profundum SS9. It holds 701 reactions and 569 genes.

- ATP + 1,2-Diacyl-sn-glycerol dihexadecanoyl <=> ADP + 1,2-dihexadecanoyl-sn-glycerol 3-phosphate in the cytosol. diacylglycerol kinase (n-C16:0) (EC 2.7.1.107), encoded by peg.260.
- CTP + 1,2-dihexadecanoyl-sn-glycerol 3-phosphate <=> PPi + CDP-1,2-dihexadecanoylglycerol in the cytosol. CDP-diacylglycerol synthetase (n-C16:0) (EC 2.7.7.41), encoded by peg.5197.
- Palmitoyl-ACP + 1-hexadecanoyl-sn-glycerol 3-phosphate => ACP + 1,2-dihexadecanoyl-sn-glycerol 3-phosphate in the cytosol. 1-hexadecanoyl-sn-glycerol 3-phosphate O-acyltransferase (n-C16:0) (EC 2.3.1.51), encoded by (peg.1612) or (peg.2697).
- ATP + 1,2-Diacyl-sn-glycerol ditetradecanoyl <=> ADP + 1,2-ditetradecanoyl-sn-glycerol 3-phosphate in the cytosol. diacylglycerol kinase (n-C14:0) (EC 2.7.1.107), encoded by peg.260.
- Myristoyl-ACP + 1-tetradecanoyl-sn-glycerol 3-phosphate => ACP + 1,2-ditetradecanoyl-sn-glycerol 3-phosphate in the cytosol. 1-tetradecanoyl-sn-glycerol 3-phosphate O-acyltransferase (n-C14:0) (EC 2.3.1.51), encoded by (peg.1612) or (peg.2697).
- NADPH + H+ + 5-methyl-3-oxo-hexanoyl-ACP <=> NADP + 5-methyl-3-hydroxy-hexanoyl-ACP in the cytosol. 5-methyl-3-oxo-hexanoyl-ACP:NADP+ oxidoreductase (EC 1.1.1.0), encoded by (peg.1680) or (peg.3433).
- 5-methyl-3-hydroxy-hexanoyl-ACP <=> H2O + 5-methyl-trans-hex-2-enoyl-ACP in the cytosol. 5-methyl-3-hydroxy-hexanoyl-ACP hydro-lyase (EC 4.2.1.0), encoded by (peg.119) or (peg.5191).
- NADPH + H+ + 5-methyl-trans-hex-2-enoyl-ACP => NADP + 5-methyl-hexanoyl-ACP in the cytosol. 5-methyl-trans-hex-2-enoyl-ACP:NADP+ oxidoreductase (A-specific) (EC 1.3.1.0), encoded by GAP FILLING.
- H+ + Malonyl-acyl-carrierprotein- + 5-methyl-hexanoyl-ACP => CO2 + ACP + 7-methyl-3-oxo-octanoyl-ACP in the cytosol. 5-methyl-hexanoyl-ACP:malonyl-[acyl-carrier-protein] C-acyltransferase (decarboxylating) (EC 2.3.1.0), encoded by (peg.1088 and peg.3431) or (peg.1088 and peg.3714) or (peg.1088 and peg.4267) or (peg.3431 and peg.3435) or (peg.3435 and peg.3714) or (peg.3435 and peg.4267).
- NADPH + H+ + 7-methyl-3-oxo-octanoyl-ACP <=> NADP + 7-methyl-3-hydroxy-octanoyl-ACP in the cytosol. 7-methyl-3-oxo-octanoyl-ACP:NADP+ oxidoreductase (EC 1.1.1.0), encoded by (peg.1680) or (peg.3433).
- 7-methyl-3-hydroxy-octanoyl-ACP <=> H2O + 7-methyl-trans-oct-2-enoyl-ACP in the cytosol. 7-methyl-3-hydroxy-octanoyl-ACP hydro-lyase (EC 4.2.1.0), encoded by (peg.119) or (peg.5191).
- NADPH + H+ + 7-methyl-trans-oct-2-enoyl-ACP => NADP + 7-methyl-octanoyl-ACP in the cytosol. 7-methyl-trans-oct-2-enoyl-ACP:NADP+ oxidoreductase (A-specific) (EC 1.3.1.0), encoded by GAP FILLING.
- H+ + Malonyl-acyl-carrierprotein- + 7-methyl-octanoyl-ACP => CO2 + ACP + 9-methyl-3-oxo-decanoyl-ACP in the cytosol. 7-methyl-octanoyl-ACP:malonyl-[acyl-carrier-protein] C-acyltransferase (decarboxylating) (EC 2.3.1.0), encoded by (peg.1088 and peg.3431) or (peg.1088 and peg.3714) or (peg.1088 and peg.4267) or (peg.3431 and peg.3435) or (peg.3435 and peg.3714) or (peg.3435 and peg.4267).
- NADPH + H+ + 9-methyl-3-oxo-decanoyl-ACP <=> NADP + 9-methyl-3-hydroxy-decanoyl-ACP in the cytosol. 9-methyl-3-oxo-decanoyl-ACP:NADP+ oxidoreductase (EC 1.1.1.0), encoded by (peg.1680) or (peg.3433).
- 9-methyl-3-hydroxy-decanoyl-ACP <=> H2O + 9-methyl-trans-dec-2-enoyl-ACP in the cytosol. 9-methyl-3-hydroxy-decanoyl-ACP hydro-lyase (EC 4.2.1.0), encoded by (peg.119) or (peg.5191).
- NADPH + H+ + 9-methyl-trans-dec-2-enoyl-ACP => NADP + 9-methyl-decanoyl-ACP in the cytosol. 9-methyl-trans-dec-2-enoyl-ACP:NADP+ oxidoreductase (A-specific) (EC 1.3.1.0), encoded by GAP FILLING.
- H+ + Malonyl-acyl-carrierprotein- + 9-methyl-decanoyl-ACP => CO2 + ACP + 11-methyl-3-oxo-dodecanoyl-ACP in the cytosol. 9-methyl-decanoyl-ACP:malonyl-[acyl-carrier-protein] C-acyltransferase (decarboxylating) (EC 2.3.1.0), encoded by (peg.1088 and peg.3431) or (peg.1088 and peg.3714) or (peg.1088 and peg.4267) or (peg.3431 and peg.3435) or (peg.3435 and peg.3714) or (peg.3435 and peg.4267).
- NADPH + H+ + 11-methyl-3-oxo-dodecanoyl-ACP <=> NADP + 11-methyl-3-hydroxy-dodecanoyl-ACP in the cytosol. 11-methyl-3-oxo-dodecanoyl-ACP:NADP+ oxidoreductase (EC 1.1.1.0), encoded by (peg.1680) or (peg.3433).
- 11-methyl-3-hydroxy-dodecanoyl-ACP <=> H2O + 11-methyl-trans-dodec-2-enoyl-ACP in the cytosol. 11-methyl-3-hydroxy-dodecanoyl-ACP hydro-lyase (EC 4.2.1.0), encoded by (peg.119) or (peg.5191).
- NADPH + H+ + 11-methyl-trans-dodec-2-enoyl-ACP => NADP + 11-methyl-dodecanoyl-ACP in the cytosol. 11-methyl-trans-dodec-2-enoyl-ACP:NADP+ oxidoreductase (A-specific) (EC 1.3.1.0), encoded by GAP FILLING.
- H+ + Malonyl-acyl-carrierprotein- + 11-methyl-dodecanoyl-ACP => CO2 + ACP + 13-methyl-3-oxo-tetra-decanoyl-ACP in the cytosol. 11-methyl-dodecanoyl-ACP:malonyl-[acyl-carrier-protein] C-acyltransferase (decarboxylating) (EC 2.3.1.0), encoded by (peg.1088 and peg.3431) or (peg.1088 and peg.3714) or (peg.1088 and peg.4267) or (peg.3431 and peg.3435) or (peg.3435 and peg.3714) or (peg.3435 and peg.4267).
- NADPH + H+ + 13-methyl-3-oxo-tetra-decanoyl-ACP <=> NADP + 13-methyl-3-hydroxy-tetra-decanoyl-ACP in the cytosol. 13-methyl-3-oxo-tetra-decanoyl-ACP:NADP+ oxidoreductase (EC 1.1.1.0), encoded by (peg.1680) or (peg.3433).
- 13-methyl-3-hydroxy-tetra-decanoyl-ACP <=> H2O + 13-methyl-trans-tetra-dec-2-enoyl-ACP in the cytosol. 13-methyl-3-hydroxy-tetra-decanoyl-ACP hydro-lyase (EC 4.2.1.0), encoded by (peg.119) or (peg.5191).
- NADPH + H+ + 13-methyl-trans-tetra-dec-2-enoyl-ACP => NADP + 13-methyl-tetra-decanoyl-ACP in the cytosol. 13-methyl-trans-tetra-dec-2-enoyl-ACP:NADP+ oxidoreductase (A-specific) (EC 1.3.1.0), encoded by GAP FILLING.
- H+ + Malonyl-acyl-carrierprotein- + 13-methyl-tetra-decanoyl-ACP => CO2 + ACP + 15-methyl-3-oxo-hexa-decanoyl-ACP in the cytosol. 13-methyl-tetra-decanoyl-ACP:malonyl-[acyl-carrier-protein] C-acyltransferase (decarboxylating) (EC 2.3.1.0), encoded by (peg.1088 and peg.3431) or (peg.1088 and peg.3714) or (peg.1088 and peg.4267) or (peg.3431 and peg.3435) or (peg.3435 and peg.3714) or (peg.3435 and peg.4267).
- NADPH + H+ + 15-methyl-3-oxo-hexa-decanoyl-ACP <=> NADP + 15-methyl-3-hydroxy-hexa-decanoyl-ACP in the cytosol. 15-methyl-3-oxo-hexa-decanoyl-ACP:NADP+ oxidoreductase (EC 1.1.1.0), encoded by (peg.1680) or (peg.3433).
- 15-methyl-3-hydroxy-hexa-decanoyl-ACP <=> H2O + 15-methyl-trans-hexa-dec-2-enoyl-ACP in the cytosol. 15-methyl-3-hydroxy-hexa-decanoyl-ACP hydro-lyase (EC 4.2.1.0), encoded by (peg.119) or (peg.5191).
- NADPH + H+ + 15-methyl-trans-hexa-dec-2-enoyl-ACP => NADP + 15-methyl-hexa-decanoyl-ACP in the cytosol. 15-methyl-trans-hexa-dec-2-enoyl-ACP:NADP+ oxidoreductase (A-specific) (EC 1.3.1.0), encoded by GAP FILLING.
- NADPH + H+ + 4-methyl-3-oxo-pentanoyl-ACP <=> NADP + 4-methyl-3-hydroxy-pentanoyl-ACP in the cytosol. 4-methyl-3-oxo-pentanoyl-ACP:NADP+ oxidoreductase (EC 1.1.1.0), encoded by (peg.1680) or (peg.3433).
- 4-methyl-3-hydroxy-pentanoyl-ACP <=> H2O + 4-methyl-trans-pent-2-enoyl-ACP in the cytosol. 4-methyl-3-hydroxy-pentanoyl-ACP hydro-lyase (EC 4.2.1.0), encoded by (peg.119) or (peg.5191).
- L-Serine + CDP-1,2-diisoheptadecanoylglycerol => CMP + H+ + Diisoheptadecanoylphosphatidylserine in the cytosol. isoheptadecanoyl-CDPdiacylglycerol-serine O-phosphatidyltransferase (EC 2.7.8.8), encoded by INITIAL GAP FILLING.
- 2 H+ + Diisoheptadecanoylphosphatidylserine <=> CO2 + Diisoheptadecanoylphosphatidylethanolamine in the cytosol. isoheptadecanoyl-phosphatidylserine decarboxylase (EC 4.1.1.65), encoded by peg.5566.
- NH3 [extracellular] <=> NH3 [cytosol]. Ammonia transport via diffusion, encoded by (peg.401) or (peg.5401).
- H2O + Heme + Farnesyldiphosphate <=> PPi + hemeO in the cytosol. Heme O synthase (EC 2.5.1.-), encoded by peg.2396.
- H2O [cytosol] + ATP [cytosol] + met-L-ala-L [extracellular] => ADP [cytosol] + Phosphate [cytosol] + H+ [cytosol] + met-L-ala-L [cytosol]. Dipeptide transport via ABC system (met-ala) (EC 3.A.1.5.-), encoded by (peg.1889) or (peg.2319) or (peg.3370) or (peg.3371 and peg.3372) or (peg.3374) or (peg.4280) or (peg.4510) or (peg.4713 and peg.4714 and peg.4715) or (peg.5008) or (peg.5167 and peg.5168 and peg.5169 and peg.5171).
- H2O [cytosol] + ATP [cytosol] + Ala-Leu [extracellular] => ADP [cytosol] + Phosphate [cytosol] + H+ [cytosol] + Ala-Leu [cytosol]. Dipeptide transport via ABC system (ala-leu) (EC 3.6.3.23, 3.A.1.5.-), encoded by (peg.1889) or (peg.2319) or (peg.3370) or (peg.3371 and peg.3372) or (peg.3374) or (peg.4280) or (peg.4510) or (peg.4713 and peg.4714 and peg.4715) or (peg.5008) or (peg.5167 and peg.5168 and peg.5169 and peg.5171).
- H2O [cytosol] + ATP [cytosol] + Thyminose [extracellular] => ADP [cytosol] + Phosphate [cytosol] + H+ [cytosol] + Thyminose [cytosol]. Deoxyribose transport via ABC system (EC 3.6.3.17), encoded by (peg.1674 and peg.1675 and peg.1676 and peg.1677) or (peg.1674 and peg.1675 and peg.22).
- H2O [cytosol] + ATP [cytosol] + BET [extracellular] => ADP [cytosol] + Phosphate [cytosol] + H+ [cytosol] + BET [cytosol]. Betaine-ABC transport (EC 3.A.1.12.-), encoded by (peg.1863 and peg.1864 and peg.1865) or (peg.1909 and peg.1910).
- Mg [extracellular] => Mg [cytosol]. magnesium transport in/out via permease (no H+) (EC 1.A.35.-.-), encoded by peg.2827 and peg.5474.
- NADPH + H+ + ALCTT <=> NADP + 2,3-Dihydroxy-isovalerate in the cytosol. 2,3-Dihydroxy-3-methylbutanoate:NADP+ oxidoreductase (isomerizing) (EC 1.1.1.86), encoded by peg.2308.
- H2O [cytosol] + ATP [cytosol] + Gly-Cys [extracellular] => ADP [cytosol] + Phosphate [cytosol] + Gly-Cys [cytosol]. Gly-Cys ABC transporters (EC 3.A.1.5.-), encoded by (peg.1889) or (peg.2319) or (peg.3370) or (peg.3371 and peg.3372) or (peg.3374) or (peg.4280) or (peg.4510) or (peg.4713 and peg.4714 and peg.4715) or (peg.5008) or (peg.5167 and peg.5168 and peg.5169 and peg.5171).
- NADH [cytosol] + NADP [cytosol] + 2 H+ [extracellular] <=> NAD [cytosol] + NADPH [cytosol] + 2 H+ [cytosol]. NAD(P) transhydrogenase (EC 1.6.1.1), encoded by (peg.5653) or (peg.968 and peg.969).
- 24 CDPglycerol + Diglucosyl-1,2 diisopentadecanoylglycerol <=> 24 CMP + Isopentadecanoyllipoteichoic acid (n=24), linked, unsubstituted in the cytosol. isopentadecanoyl-lipoteichoic acid synthesis (n=24), linked, unsubstituted (EC 2.7.8.12), encoded by peg.4983.
- 24 UDP-N-acetylglucosamine + Isopentadecanoyllipoteichoic acid (n=24), linked, unsubstituted <=> 24 UDP + Isopentadecanoyllipoteichoic acid (n=24), linked, N-acetyl-D-glucosamine in the cytosol. isopentadecanoyl-lipoteichoic acid synthesis (n=24), linked, N-acetylglucosamine substituted (EC 2.7.8.-), encoded by (peg.4934 and peg.4936) or (peg.4946).
- H2O [cytosol] + ATP [cytosol] + L-methionine R-oxide [extracellular] => ADP [cytosol] + Phosphate [cytosol] + H+ [cytosol] + L-methionine R-oxide [cytosol]. L-methionine R-oxide transport via ABC system, encoded by (peg.1977) or (peg.5060) or (peg.5173 and peg.5174 and peg.5175).
- H+ [extracellular] + Choline [extracellular] => H+ [cytosol] + Choline [cytosol]. choline transport via proton symport, encoded by peg.4791.
- H2O [cytosol] + ATP [cytosol] + 2 Citrate [extracellular] + fe3 [extracellular] => ADP [cytosol] + Phosphate [cytosol] + H+ [cytosol] + 2 Citrate [cytosol] + fe3 [cytosol]. iron (III) dicitrate transport via ABC system, encoded by peg.1942.
- ATP + H+ + Lipoate <=> PPi + Lipoyl-AMP in the cytosol. ATP:lipoate adenylyltransferase (EC 2.7.7.63), encoded by (peg.1478) or (peg.1931 and peg.1932).
- H+ [extracellular] + HYXN [extracellular] <=> H+ [cytosol] + HYXN [cytosol]. Hypoxanthine ion-coupled transport, encoded by (peg.3064) or (peg.4523).
- H2O + NAD + HYXN <=> NADH + H+ + XAN in the cytosol. Xanthine:NAD+ oxidoreductase (EC 1.17.1.4), encoded by (peg.4204 and peg.4205 and peg.4206) or (peg.4499 and peg.4500).
- H+ [extracellular] + XAN [extracellular] <=> H+ [cytosol] + XAN [cytosol]. Xanthine ion-coupled transport (EC 2.A.40.-.-), encoded by (peg.2408) or (peg.4195) or (peg.4524).
- H2O + NAD + XAN <=> NADH + H+ + Urate in the cytosol. xanthine:NAD+ oxidoreductase (EC 1.17.1.4), encoded by peg.4499 and peg.4500.
- H2O + 2',3'-Cyclic GMP => Gp in the cytosol. 2',3'-Cyclic GMP 3'-nucleotidohydrolase (EC 3.1.4.16), encoded by (peg.1327) or (peg.5520).
- ATP + H2CO3 + AIR => ADP + Phosphate + H+ + 5'-Phosphoribosyl-4-carboxy-5-aminoimidazole in the cytosol. NCAIR synthetase and NCAIR mutase, encoded by peg.5750.
- ADP [cytosol] + Phosphate [cytosol] + 4 H+ [extracellular] <=> H2O [cytosol] + ATP [cytosol] + 3 H+ [cytosol]. ATP synthase (four protons for one ATP) (EC 3.6.3.14), encoded by (peg.135 and peg.136 and peg.137 and peg.138 and peg.139 and peg.140 and peg.141) or (peg.142) or (peg.5779 and peg.5780 and peg.5781 and peg.5782 and peg.5783 and peg.5784 and peg.5785 and peg.5786 and peg.5787).
- ATP + Sedoheptulose7-phosphate <=> ADP + Sedoheptulose 1,7-bisphosphate in the cytosol. ATP:Sedoheptulose 7-phosphate 1-phosphotransferase (EC 2.7.1.11), encoded by peg.2457.
- H2O [cytosol] + ATP [cytosol] + Vitamin B12 [extracellular] => ADP [cytosol] + Phosphate [cytosol] + H+ [cytosol] + Vitamin B12 [cytosol]. Vitamin ABC transport, encoded by peg.2761 and peg.4416 and peg.4417.
- H2O + NAD + Imidazole acetaldehyde <=> NADH + 2 H+ + 4-Imidazoleacetate in the cytosol. Imidazole acetaldehyde:NAD+ oxidoreductase (EC 1.2.1.3), encoded by (peg.1763) or (peg.2350) or (peg.322) or (peg.922).
- L-Serine [extracellular] + H+ [extracellular] <=> L-Serine [cytosol] + H+ [cytosol]. SERt2 (EC 2.A.42.-.-), encoded by (peg.256) or (peg.4681) or (peg.480) or (peg.5105).
- NADPH + 2 O2 + 2 NO <=> NADP + H+ + 2 Nitrate in the cytosol. nitric oxide, NADPH2:oxygen oxidoreductase (EC 1.14.12.17), encoded by peg.5549.
- NADH + 2 O2 + 2 NO <=> NAD + H+ + 2 Nitrate in the cytosol. nitric oxide, NAD(P)H2:oxygen oxidoreductase (EC 1.14.12.17), encoded by peg.5549.
- H+ [extracellular] + Nitrate [extracellular] <=> H+ [cytosol] + Nitrate [cytosol]. nitrate transport in via proton symport, encoded by peg.4796.
- 2 H+ + Nitrate => H2O + Nitrite in the cytosol. rxn00574, spontaneous (no gene).
- H+ [extracellular] + Inosine [extracellular] <=> H+ [cytosol] + Inosine [cytosol]. INSt2r, encoded by (peg.1568 and peg.2856) or (peg.1568 and peg.3652) or (peg.1568 and peg.4278).
- NADPH + FMN + H+ => NADP + flavin_mononucleotide reduced_C17H22N4O9P in the cytosol. FMNH2:NADP+ oxidoreductase (EC 1.5.1.29), encoded by peg.4689.
- H2O [cytosol] + ATP [cytosol] + Fe(III)dicitrate [extracellular] => ADP [cytosol] + Phosphate [cytosol] + H+ [cytosol] + Fe(III)dicitrate [cytosol]. Fe(III)dicitrate-ABC transport (EC 3.6.3.34, 7.2.2.r), encoded by peg.1942.
- H2O [cytosol] + ATP [cytosol] + Phosphate [extracellular] <=> ADP [cytosol] + 2 Phosphate [cytosol] + H+ [cytosol]. Orthophosphate-ABC transport (EC 3.6.3.27, 3.A.1.7.-, 7.3.2.1), encoded by (peg.2947 and peg.2952 and peg.2954) or (peg.2947 and peg.2952 and peg.3646) or (peg.2947 and peg.2954 and peg.3648) or (peg.2947 and peg.3646 and peg.3648) or (peg.2952 and peg.2954 and peg.3649) or (peg.2952 and peg.3646 and peg.3649) or (peg.2954 and peg.3648 and peg.3649) or (peg.3646 and peg.3648 and peg.3649).
- PAN [extracellular] + Na+ [extracellular] <=> PAN [cytosol] + Na+ [cytosol]. Pantothenate sodium symporter, encoded by peg.5603.
- ATP + PAN <=> ADP + 4-phosphopantothenate in the cytosol. ATP:pantothenate 4'-phosphotransferase (EC 2.7.1.33), encoded by GAP FILLING.
- H+ + hexadecanoyl-acp + Malonyl-acyl-carrierprotein- => CO2 + ACP + 3-Oxooctodecanoyl-ACP in the cytosol. 3-Oxooctodecanoyl-ACP:malonyl-[acyl-carrier-protein] C-acyltransferase (decarboxylating) (EC 2.3.1.0), encoded by (peg.1088 and peg.3431) or (peg.1088 and peg.3714) or (peg.1088 and peg.4267) or (peg.3431 and peg.3435) or (peg.3435 and peg.3714) or (peg.3435 and peg.4267).
- NADPH + H+ + 3-Oxooctodecanoyl-ACP <=> NADP + 3-Hydroxyoctodecanoyl-ACP in the cytosol. 3-Hydroxyoctodecanoyl-ACP:NADP+ oxidoreductase (EC 1.1.1.0), encoded by (peg.1680) or (peg.3433).
- 3-Hydroxyoctodecanoyl-ACP <=> H2O + trans-Octodec-2-enoyl-ACP in the cytosol. trans-Octodec-2-enoyl-ACP hydro-lyase (EC 4.2.1.0), encoded by (peg.119) or (peg.5191).
- H2O [cytosol] + ATP [cytosol] + Fe2+ [extracellular] => ADP [cytosol] + Phosphate [cytosol] + H+ [cytosol] + Fe2+ [cytosol]. iron (II) transport via ABC system, encoded by (peg.2026) or (peg.3297).
- (S)-3-Hydroxytetradecanoyl-CoA <=> H2O + (2E)-Tetradecenoyl-CoA in the cytosol. (S)-3-Hydroxytetradecanoyl-CoA hydro-lyase (EC 4.2.1.17), encoded by (peg.2294) or (peg.3194) or (peg.4601).
- NADH + H+ + (2E)-Tetradecenoyl-CoA => NAD + Myristoyl-CoA in the cytosol. acyl-CoA dehydrogenase (tetradecanoyl-CoA) (EC 1.3.99.3), encoded by (peg.4696) or (peg.5157).
- 2 H+ + phosphatidylserine dihexadecanoyl <=> CO2 + phosphatidylethanolamine dihexadecanoyl in the cytosol. Phosphatidylserine decarboxylase (n-C16:0) (EC 4.1.1.65), encoded by peg.5566.
- H2O + UDP-glucose => Glucose-1-phosphate + UMP in the cytosol. UDPglucose pyrophosphohydrolase (EC 3.6.1.8), encoded by peg.5101.
- Phosphate + H+ + Glycogen <=> Glucose-1-phosphate + glycogen(n-1) in the cytosol. cpd00155 phosphorylase (EC 2.4.1.1), encoded by peg.1437.
- Glucose-1-phosphate + TTP <=> PPi + dTDPglucose in the cytosol. dTTP:alpha-D-glucose-1-phosphate thymidylyltransferase (EC 2.7.7.24), encoded by GAP FILLING.
- dTDPglucose => H2O + dTDP-4-oxo-6-deoxy-D-glucose in the cytosol. dTDPglucose 4,6-hydro-lyase (EC 4.2.1.46), encoded by INITIAL GAP FILLING.
- dTDP-4-oxo-6-deoxy-D-glucose <=> dTDP-4-oxo-L-rhamnose in the cytosol. dTDP-4-dehydro-6-deoxy-D-glucose 3,5-epimerase (EC 5.1.3.13), encoded by INITIAL GAP FILLING.
- NADP + dTDP-rhamnose <=> NADPH + H+ + dTDP-4-oxo-L-rhamnose in the cytosol. dTDP-6-deoxy-L-mannose:NADP+ 4-oxidoreductase (EC 1.1.1.133), encoded by INITIAL GAP FILLING.
- ADPglucose + glycogen(n-1) <=> ADP + Glycogen in the cytosol. glycogen synthase (ADPGlc) (EC 2.4.1.21), encoded by peg.430.
- H+ + Malonyl-acyl-carrierprotein- + 4-methyl-pentanoyl-ACP => CO2 + ACP + 6-methyl-3-oxo-heptanoyl-ACP in the cytosol. 4-methyl-pentanoyl-ACP:malonyl-[acyl-carrier-protein] C-acyltransferase (decarboxylating) (EC 2.3.1.0), encoded by (peg.1088 and peg.3431) or (peg.1088 and peg.3714) or (peg.1088 and peg.4267) or (peg.3431 and peg.3435) or (peg.3435 and peg.3714) or (peg.3435 and peg.4267).
- NADPH + H+ + 6-methyl-3-oxo-heptanoyl-ACP <=> NADP + 6-methyl-3-hydroxy-heptanoyl-ACP in the cytosol. 6-methyl-3-oxo-heptanoyl-ACP:NADP+ oxidoreductase (EC 1.1.1.0), encoded by (peg.1680) or (peg.3433).
- 6-methyl-3-hydroxy-heptanoyl-ACP <=> H2O + 6-methyl-trans-hept-2-enoyl-ACP in the cytosol. 6-methyl-3-hydroxy-heptanoyl-ACP hydro-lyase (EC 4.2.1.0), encoded by (peg.119) or (peg.5191).
- H2O [cytosol] + ATP [cytosol] + Gly-Tyr [extracellular] => ADP [cytosol] + Phosphate [cytosol] + Gly-Tyr [cytosol]. Gly-Try ABC transporters (EC 3.A.1.5.-), encoded by (peg.1889) or (peg.2319) or (peg.3370) or (peg.3371 and peg.3372) or (peg.3374) or (peg.4280) or (peg.4510) or (peg.4713 and peg.4714 and peg.4715) or (peg.5008) or (peg.5167 and peg.5168 and peg.5169 and peg.5171).
- H2O [cytosol] + ATP [cytosol] + Sulfate [extracellular] => ADP [cytosol] + Phosphate [cytosol] + Sulfate [cytosol] + H+ [cytosol]. Sulfate-ABC transport (EC 3.6.3.25), encoded by peg.3097.
- Sulfate [extracellular] + H+ [extracellular] <=> Sulfate [cytosol] + H+ [cytosol]. sulfate transport in via proton symport (EC 2.A.53.-.-), encoded by peg.5156.
- H2O + ATP + GTP + Sulfate <=> Phosphate + PPi + GDP + APS in the cytosol. Sulfate adenyltransferase (EC 2.7.7.4), encoded by peg.5517 and peg.5518.
- H+ [extracellular] + Cytidine [extracellular] <=> H+ [cytosol] + Cytidine [cytosol]. Cytidine ion-coupled transport, encoded by (peg.1568 and peg.2856) or (peg.1568 and peg.3652) or (peg.1568 and peg.4278).
- GTP + Cytidine <=> GDP + CMP in the cytosol. GTP:cytidine 5'-phosphotransferase (EC 2.7.1.48), encoded by peg.3409.
- UTP + Cytidine <=> UDP + CMP in the cytosol. UTP:cytidine 5'-phosphotransferase (EC 2.7.1.48), encoded by peg.3409.
- ATP + Cytidine <=> ADP + CMP in the cytosol. ATP:cytidine 5'-phosphotransferase (EC 2.7.1.48), encoded by peg.3409.
- ATP + CoA + H+ + fa1 => PPi + AMP + fa1coa in the cytosol. FACOAL140(ISO) (EC 6.2.1.3), encoded by (peg.15) or (peg.2651) or (peg.3313) or (peg.3538) or (peg.3716) or (peg.548).
- H+ [extracellular] + Deoxyguanosine [extracellular] <=> H+ [cytosol] + Deoxyguanosine [cytosol]. deoxyguanosine transport in via proton symport, encoded by (peg.1568 and peg.2856) or (peg.1568 and peg.3652) or (peg.1568 and peg.4278).
- Cl- [extracellular] <=> Cl- [cytosol]. chlorideion transport out via diffusion, encoded by peg.2755.
- H2O + 1,3-Bisphospho-D-glycerate => Phosphate + 2 H+ + 3-Phosphoglycerate in the cytosol. 3-Phospho-D-glyceroyl phosphate phosphohydrolase (EC 3.6.1.7), encoded by peg.4457.
- NADH + H+ + Ubiquinone-8 => NAD + Ubiquinol-8 in the cytosol. NADH dehydrogenase (ubiquinone-8 ) (EC 1.6.5.3), encoded by (peg.1682) or (peg.4665).
- 24 CDPglycerol + Diglucosyl-1,2 dianteisoheptadecanoylglycerol <=> 24 CMP + Anteisoheptadecanoyllipoteichoic acid (n=24), linked, unsubstituted in the cytosol. anteisoheptadecanoyl-lipoteichoic acid synthesis (n=24), linked, unsubstituted (EC 2.7.8.12), encoded by peg.4983.
- 24 UDP-N-acetylglucosamine + Anteisoheptadecanoyllipoteichoic acid (n=24), linked, unsubstituted <=> 24 UDP + Anteisoheptadecanoyllipoteichoic acid (n=24), linked, N-acetyl-D-glucosamine in the cytosol. anteisoheptadecanoyl-lipoteichoic acid synthesis (n=24), linked, N-acetylglucosamine substituted (EC 2.7.8.-), encoded by (peg.4934 and peg.4936) or (peg.4946).
- H2O [cytosol] + ATP [cytosol] + gly-glu-L [extracellular] => ADP [cytosol] + Phosphate [cytosol] + H+ [cytosol] + gly-glu-L [cytosol]. Dipeptide transport via ABC system (gly-glu), encoded by (peg.1889) or (peg.2319) or (peg.3370) or (peg.3371 and peg.3372) or (peg.3374) or (peg.4280) or (peg.4510) or (peg.4713 and peg.4714 and peg.4715) or (peg.5008) or (peg.5167 and peg.5168 and peg.5169 and peg.5171).
- H2O [cytosol] + ATP [cytosol] + Spermidine [extracellular] => ADP [cytosol] + Phosphate [cytosol] + H+ [cytosol] + Spermidine [cytosol]. Spermidine-ABC transport (EC 3.6.3.31), encoded by peg.4117 and peg.4118 and peg.4119 and peg.4120 and peg.4121.
- Formate [extracellular] + H+ [extracellular] <=> Formate [cytosol] + H+ [cytosol]. formate transport in via proton symport, encoded by (peg.5030) or (peg.5073).
- NAD + Formate => NADH + CO2 in the cytosol. Formate:NAD+ oxidoreductase (EC 1.2.1.2), encoded by peg.4131.
- H2O + 3 H+ + Allophanate => 2 CO2 + 2 NH3 in the cytosol. Urea-1-carboxylate amidohydrolase (EC 3.5.1.54), encoded by peg.3534.
- 24 CDPglycerol + Diglucosyl-1,2 diisohexadecanoylglycerol <=> 24 CMP + Isohexadecanoyllipoteichoic acid (n=24), linked, unsubstituted in the cytosol. isohexadecanoyl-lipoteichoic acid synthesis (n=24), linked, unsubstituted (EC 2.7.8.12), encoded by peg.4983.
- 24 UDP-N-acetylglucosamine + Isohexadecanoyllipoteichoic acid (n=24), linked, unsubstituted <=> 24 UDP + Isohexadecanoyllipoteichoic acid (n=24), linked, N-acetyl-D-glucosamine in the cytosol. isohexadecanoyl-lipoteichoic acid synthesis (n=24), linked, N-acetylglucosamine substituted (EC 2.7.8.-), encoded by (peg.4934 and peg.4936) or (peg.4946).
- H2O [cytosol] + ATP [cytosol] + Molybdate [extracellular] => ADP [cytosol] + Phosphate [cytosol] + H+ [cytosol] + Molybdate [cytosol]. molybdate transport via ABC system (EC 3.6.3.29, 3.A.1.8.-), encoded by peg.1453 and peg.1454 and peg.1455.
- H2O2 + 2 GSH => 2 H2O + Oxidized glutathione in the cytosol. Glutathione:hydrogen-peroxide oxidoreductase (EC 1.11.1.9), encoded by peg.1268.
- NADP + 2 GSH <=> NADPH + H+ + Oxidized glutathione in the cytosol. glutathione:NADP+ oxidoreductase (EC 1.8.1.7), encoded by peg.5737.
- 2 H+ + phosphatidylserine dioctadecanoyl <=> CO2 + phosphatidylethanolamine dioctadecanoyl in the cytosol. Phosphatidylserine decarboxylase (n-C18:0) (EC 4.1.1.65), encoded by peg.5566.
- NAD + (S)-3-Hydroxyhexadecanoyl-CoA <=> NADH + H+ + 3-Oxopalmitoyl-CoA in the cytosol. (S)-3-Hydroxyhexadecanoyl-CoA:NAD+ oxidoreductase (EC 1.1.1.35), encoded by (peg.1192 and peg.1193 and peg.2294) or (peg.1192 and peg.1193 and peg.3194).
- 24 CDPglycerol + Diglucosyl-1,2 diisoheptadecanoylglycerol <=> 24 CMP + Isoheptadecanoyllipoteichoic acid (n=24), linked, unsubstituted in the cytosol. isoheptadecanoyl-lipoteichoic acid synthesis (n=24), linked, unsubstituted (EC 2.7.8.12), encoded by peg.4983.
- 24 UDP-N-acetylglucosamine + Isoheptadecanoyllipoteichoic acid (n=24), linked, unsubstituted <=> 24 UDP + Isoheptadecanoyllipoteichoic acid (n=24), linked, N-acetyl-D-glucosamine in the cytosol. isoheptadecanoyl-lipoteichoic acid synthesis (n=24), linked, N-acetylglucosamine substituted (EC 2.7.8.-), encoded by (peg.4934 and peg.4936) or (peg.4946).
- H2O [cytosol] + ATP [cytosol] + Zn2+ [extracellular] => ADP [cytosol] + Phosphate [cytosol] + Zn2+ [cytosol] + H+ [cytosol]. Zinc-ABC transport (EC 3.A.1.15.-, 7.2.2.s), encoded by (peg.3290 and peg.3292 and peg.3293 and peg.3294) or (peg.584 and peg.585 and peg.586).
- H+ [extracellular] + Uridine [extracellular] <=> H+ [cytosol] + Uridine [cytosol]. Uridine ion-coupled transport, encoded by (peg.1568 and peg.2856) or (peg.1568 and peg.3652) or (peg.1568 and peg.4278).
- H+ [extracellular] + Melibiose [extracellular] <=> H+ [cytosol] + Melibiose [cytosol]. melibiose transport in via symport, encoded by peg.271.
- H2O + Manninotriose <=> Galactose + Melibiose in the cytosol. rxn03838 (EC 3.2.1.22), encoded by (peg.20) or (peg.270).
- H2O + Melitose <=> Sucrose + Galactose in the cytosol. Raffinose galactohydrolase (EC 3.2.1.22), encoded by (peg.20) or (peg.270).
- H2O + Stachyose <=> Galactose + Melitose in the cytosol. a-galactosidase (stachyose) (EC 3.2.1.22), encoded by (peg.20) or (peg.270).
- H2O [cytosol] + ATP [cytosol] + L-Histidine [extracellular] => ADP [cytosol] + Phosphate [cytosol] + H+ [cytosol] + L-Histidine [cytosol]. L-Histidine-ABC transport (EC 3.6.3.21), encoded by peg.5004.
- H+ [extracellular] + K+ [cytosol] <=> H+ [cytosol] + K+ [extracellular]. potassium transport out via proton antiport (EC 2.A.37.-.-), encoded by (peg.2297) or (peg.341 and peg.342) or (peg.5758 and peg.5759).
- NADP + Glycerate <=> NADPH + H+ + Tartronate semialdehyde in the cytosol. (R)-Glycerate:NADP+ oxidoreductase (EC 1.1.1.60), encoded by peg.4530.
- Hydroxypyruvate <=> Tartronate semialdehyde in the cytosol. Hydroxypyruvate ketol-isomerase (EC 5.3.1.22), encoded by peg.4531.
- NAD + (S)-Hydroxyoctanoyl-CoA <=> NADH + H+ + 3-Oxooctanoyl-CoA in the cytosol. (S)-Hydroxyoctanoyl-CoA:NAD+ oxidoreductase (EC 1.1.1.35), encoded by (peg.1192 and peg.1193 and peg.2294) or (peg.1192 and peg.1193 and peg.3194).
- 2 H+ + Diisohexadecanoylphosphatidylserine <=> CO2 + Diisohexadecanoylphosphatidylethanolamine in the cytosol. isohexadecanoyl-phosphatidylserine decarboxylase (EC 4.1.1.65), encoded by peg.5566.
- H2O + 4-Nitrophenyl phosphate => Phosphate + H+ + PNP in the cytosol. 4-Nitrophenyl phosphate phosphohydrolase (EC 3.1.3.1), encoded by peg.380.
- ATP + CoA + H+ + fa4 => PPi + AMP + fa4coa in the cytosol. FACOAL150(anteiso) (EC 6.2.1.3), encoded by (peg.15) or (peg.2651) or (peg.3313) or (peg.3538) or (peg.3716) or (peg.548).
- NAD + (3S)-3-Hydroxyadipyl-CoA <=> NADH + H+ + 3-Oxoadipyl-CoA in the cytosol. (S)-3-hydroxyacyl-CoA:NAD+ oxidoreductase (EC 1.1.1.35), encoded by (peg.1192 and peg.1193 and peg.2294) or (peg.1192 and peg.1193 and peg.3194).
- NAD + (S)-3-Hydroxydodecanoyl-CoA <=> NADH + H+ + 3-Oxododecanoyl-CoA in the cytosol. (S)-3-Hydroxydodecanoyl-CoA:NAD+ oxidoreductase (EC 1.1.1.35), encoded by (peg.1192 and peg.1193 and peg.2294) or (peg.1192 and peg.1193 and peg.3194).
- H2O [cytosol] + ATP [cytosol] + Cys-Gly [extracellular] => ADP [cytosol] + Phosphate [cytosol] + H+ [cytosol] + Cys-Gly [cytosol]. Dipeptide transport via ABC system (cgly) (EC 3.6.3.23, 3.A.1.5.-), encoded by (peg.1889) or (peg.2319) or (peg.3370) or (peg.3371 and peg.3372) or (peg.3374) or (peg.4280) or (peg.4510) or (peg.4713 and peg.4714 and peg.4715) or (peg.5008) or (peg.5167 and peg.5168 and peg.5169 and peg.5171).
- ATP + CoA + H+ + fa3 => PPi + AMP + fa3coa in the cytosol. FACOAL150(ISO) (EC 6.2.1.3), encoded by (peg.15) or (peg.2651) or (peg.3313) or (peg.3538) or (peg.3716) or (peg.548).
- H2O + DKDI => H+ + DKH in the cytosol. rxn03931 (EC 3.7.1.-), encoded by (peg.497) or (peg.511).
- H+ [extracellular] + Thymidine [extracellular] <=> H+ [cytosol] + Thymidine [cytosol]. Thymidine ion-coupled transport, encoded by (peg.1568 and peg.2856) or (peg.1568 and peg.3652) or (peg.1568 and peg.4278).
- Isopentenyldiphosphate + Farnesyldiphosphate => PPi + Geranylgeranyl diphosphate in the cytosol. trans,trans-Farnesyl-diphosphate:isopentenyl-diphosphate (EC 2.5.1.29), encoded by peg.3033.
- Isopentenyldiphosphate + Geranylgeranyl diphosphate => PPi + pendp in the cytosol. GGTT (EC 2.5.1.81), encoded by peg.3033.
- Isopentenyldiphosphate + pendp => PPi + all-trans-Hexaprenyl diphosphate in the cytosol. PPTT (EC 2.5.1.33), encoded by peg.3033.
- Isopentenyldiphosphate + all-trans-Hexaprenyl diphosphate => PPi + all-trans-Heptaprenyl diphosphate in the cytosol. trans-hexaprenyltranstransferase (EC 2.5.1.30), encoded by peg.3033.
- Isopentenyldiphosphate + all-trans-Heptaprenyl diphosphate => PPi + Farnesylfarnesylgeraniol in the cytosol. rxn12008 (EC 2.5.1.-), encoded by peg.3033.
- H+ + 1-4-Dihydroxy-2-naphthoate + Farnesylfarnesylgeraniol => CO2 + PPi + 2-Demethylmenaquinol 8 in the cytosol. 1,4-dihydroxy-2-naphthoate octaprenyltransferase (EC 2.5.1.74), encoded by peg.2475.
- H+ + Malonyl-acyl-carrierprotein- + 12-methyl-tridecanoyl-ACP => CO2 + ACP + 14-methyl-3-oxo-pentadecanoyl-ACP in the cytosol. 12-methyl-tridecanoyl-ACP:malonyl-[acyl-carrier-protein] C-acyltransferase (decarboxylating) (EC 2.3.1.0), encoded by (peg.1088 and peg.3431) or (peg.1088 and peg.3714) or (peg.1088 and peg.4267) or (peg.3431 and peg.3435) or (peg.3435 and peg.3714) or (peg.3435 and peg.4267).
- NADPH + H+ + 14-methyl-3-oxo-pentadecanoyl-ACP <=> NADP + 14-methyl-3-hydroxy-pentadecanoyl-ACP in the cytosol. 14-methyl-3-oxo-pentadecanoyl-ACP:NADP+ oxidoreductase (EC 1.1.1.0), encoded by (peg.1680) or (peg.3433).
- 14-methyl-3-hydroxy-pentadecanoyl-ACP <=> H2O + 14-methyl-trans-pentadec-2-enoyl-ACP in the cytosol. 14-methyl-3-hydroxy-pentadecanoyl-ACP hydro-lyase (EC 4.2.1.0), encoded by (peg.119) or (peg.5191).
- K+ [extracellular] <=> K+ [cytosol]. Potassium uptake (EC 1.A.1.-.-), encoded by peg.4804.
- AMP + H+ + Triphosphate <=> ADP + PPi in the cytosol. adenylate kinase (Inorganic triphosphate) (EC 2.7.4.3), encoded by peg.3258.
- H+ + H2CO3 <=> H2O + CO2 in the cytosol. Carbonic acid hydro-lyase (EC 4.2.1.1), encoded by (peg.5395) or (peg.5569).
- H2O + dUMP => Phosphate + H+ + Deoxyuridine in the cytosol. 5'-nucleotidase (dUMP) (EC 3.1.3.5), encoded by (peg.1327) or (peg.1571) or (peg.2014) or (peg.5101) or (peg.5299) or (peg.963).
- H+ [extracellular] + Deoxyuridine [extracellular] <=> H+ [cytosol] + Deoxyuridine [cytosol]. deoxyuridine transport in via proton symport, encoded by (peg.1568 and peg.2856) or (peg.1568 and peg.3652) or (peg.1568 and peg.4278).
- H2O [cytosol] + ATP [cytosol] + ala-L-glu-L [extracellular] => ADP [cytosol] + Phosphate [cytosol] + H+ [cytosol] + ala-L-glu-L [cytosol]. Dipeptide transport via ABC system (ala-glu) (EC 3.A.1.5.-), encoded by (peg.1889) or (peg.2319) or (peg.3370) or (peg.3371 and peg.3372) or (peg.3374) or (peg.4280) or (peg.4510) or (peg.4713 and peg.4714 and peg.4715) or (peg.5008) or (peg.5167 and peg.5168 and peg.5169 and peg.5171).
- H2O [cytosol] + ATP [cytosol] + Gly-Gln [extracellular] => ADP [cytosol] + Phosphate [cytosol] + H+ [cytosol] + Gly-Gln [cytosol]. Dipeptide transport via ABC system (gly-gln) (EC 3.6.3.23, 3.A.1.5.-), encoded by (peg.1889) or (peg.2319) or (peg.3370) or (peg.3371 and peg.3372) or (peg.3374) or (peg.4280) or (peg.4510) or (peg.4713 and peg.4714 and peg.4715) or (peg.5008) or (peg.5167 and peg.5168 and peg.5169 and peg.5171).
- H2O [cytosol] + ATP [cytosol] + L-Methionine [extracellular] => ADP [cytosol] + Phosphate [cytosol] + L-Methionine [cytosol] + H+ [cytosol]. L-Methionine ABC transport (EC 3.6.3.22), encoded by (peg.1977) or (peg.5060) or (peg.5173 and peg.5174 and peg.5175).
- H+ [extracellular] + L-Isoleucine [extracellular] <=> H+ [cytosol] + L-Isoleucine [cytosol]. Branched chain amino acid:H+ symporter (Isoleucine), encoded by (peg.1572) or (peg.1573) or (peg.2793) or (peg.5618).
- 24 CDPglycerol + Diglucosyl-1,2 dianteisopentadecanoylglycerol <=> 24 CMP + Anteisopentadecanoyllipoteichoic acid (n=24), linked, unsubstituted in the cytosol. anteisopentadecanoyl-lipoteichoic acid synthesis (n=24), linked, unsubstituted (EC 2.7.8.12), encoded by peg.4983.
- 24 UDP-N-acetylglucosamine + Anteisopentadecanoyllipoteichoic acid (n=24), linked, unsubstituted <=> 24 UDP + Anteisopentadecanoyllipoteichoic acid (n=24), linked, N-acetyl-D-glucosamine in the cytosol. anteisopentadecanoyl-lipoteichoic acid synthesis (n=24), linked, N-acetylglucosamine substituted (EC 2.7.8.-), encoded by (peg.4934 and peg.4936) or (peg.4946).
- H2O [cytosol] + ATP [cytosol] + gly-asn-L [extracellular] => ADP [cytosol] + Phosphate [cytosol] + H+ [cytosol] + gly-asn-L [cytosol]. Dipeptide transport via ABC system (gly-asn) (EC 3.A.1.5.-), encoded by (peg.1889) or (peg.2319) or (peg.3370) or (peg.3371 and peg.3372) or (peg.3374) or (peg.4280) or (peg.4510) or (peg.4713 and peg.4714 and peg.4715) or (peg.5008) or (peg.5167 and peg.5168 and peg.5169 and peg.5171).
- NAD + (S)-Hydroxydecanoyl-CoA <=> NADH + H+ + 3-Oxodecanoyl-CoA in the cytosol. (S)-Hydroxydecanoyl-CoA:NAD+ oxidoreductase (EC 1.1.1.35), encoded by (peg.1192 and peg.1193 and peg.2294) or (peg.1192 and peg.1193 and peg.3194).
- ATP + CoA + H+ + fa12 => PPi + AMP + fa12coa in the cytosol. FACOAL170(anteiso) (EC 6.2.1.3), encoded by (peg.15) or (peg.2651) or (peg.3313) or (peg.3538) or (peg.3716) or (peg.548).
- H2O [cytosol] + ATP [cytosol] + Cd2+ [cytosol] => ADP [cytosol] + Phosphate [cytosol] + H+ [cytosol] + Cd2+ [extracellular]. cadmium transport out via ABC system (EC 3.6.3.3, 3.6.3.46, 3.A.3.-.-), encoded by (peg.3461) or (peg.5093).
- H2O [cytosol] + ATP [cytosol] + Amylotriose [extracellular] => ADP [cytosol] + Phosphate [cytosol] + H+ [cytosol] + Amylotriose [cytosol]. Maltotriose transport via ABC system (EC 3.6.3.18), encoded by (peg.3692) or (peg.440) or (peg.450) or (peg.4513).
- 24 CDPglycerol + Diglucosyl-1,2 dimyristoylglycerol <=> 24 CMP + Myristoyllipoteichoic acid (n=24), linked, unsubstituted in the cytosol. myristoyl-lipoteichoic acid synthesis (n=24), linked, unsubstituted (EC 2.7.8.12), encoded by peg.4983.